P. pastoris model iMT1026 v3 (ymorningrock/ferulic-acid-tolerance): Oxidative Phosphorylation
Organism: Komagataella phaffii GS115
20 reactions and 127 genes.

1. NADH dehydrogenase, mitochondrial (NADH2_u6mh), EC 1.6.5.3
   5 H+ [mitochondria] + NADH [mitochondria] + Ubiquinone-6 [mitochondria] → NAD+ [mitochondria] + Ubiquinol-6 [mitochondria] + 4 H+ [mitochondrial intermembrane space]
   Genes: PAS_chr2-1_0456 and PAS_chr3_0808 and PAS_chr4_0120 and PAS_chr2-2_0366 and PAS_chr2-2_0235 and PAS_chr3_0585 and PAS_chr3_0619 and PAS_chr2-2_0462 and PAS_chr2-1_0359 and PAS_chr1-4_0575 and PAS_chr1-4_0371 and PAS_chr4_0535 and PAS_chr4_0355 and PAS_chr3_1188 and PAS_chr4_0142 and PAS_chr1-4_0039 and PAS_chr1-3_0210 and PAS_chr2-2_0169 and PAS_chr2-2_0035 and PAS_chr1-1_0172 and PAS_chr4_0960 and PAS_chr1-3_0117 and PAS_chr1-1_0124 and PAS_chr1-4_0274 and PAS_chr4_0245 and PAS_chr3_0104 and PAS_chr3_0907 and PAS_chr3_0911 and PAS_chr4_0283 and PAS_chr3_1199

2. ATP synthase, Golgi Apparatus (ATPS3g), EC 3.6.3.14
   3 H+ [cytosol] + ADP [Golgi Apparatus] + Phosphate [Golgi Apparatus] → ATP [Golgi Apparatus] + H2O [Golgi Apparatus] + 2 H+ [Golgi Apparatus]
   Genes: PAS_chr3_0704 and PAS_chr4_0990 and PAS_chr1-1_0195 and PAS_chr3_1236 and PAS_chr2-1_0687 and PAS_c131_0021 and PAS_chr3_1040 and PAS_chr1-3_0066 and PAS_chr2-2_0227 and PAS_chr4_0255 and PAS_chr4_0674 and PAS_chr1-1_0309 and PAS_chr2-1_0246

3. NADH dehydrogenase, cytosolic/mitochondrial (NADH2_u6cm), EC 1.6.99.3
   H+ [cytosol] + NADH [cytosol] + Ubiquinone-6 [mitochondria] → NAD+ [cytosol] + Ubiquinol-6 [mitochondria]
   Genes: PAS_chr1-4_0299

4. NADH dehydrogenase, mitochondrial (NADH2_u6m), EC 1.6.99.3
   H+ + NADH + Ubiquinone-6 → NAD+ + Ubiquinol-6  (mitochondria)
   Genes: PAS_chr1-4_0299 or PAS_chr3_1119

5. ATPase (NTP1), EC 3.6.1.15, 3.6.1.3, 3.6.1.5
   H2O + ATP → H+ + Phosphate + ADP  (cytosol)
   Genes: PAS_chr3_0342 or PAS_chr1-3_0195 or PAS_chr1-1_0002 or PAS_chr1-1_0054 or PAS_chr1-1_0079 or PAS_chr1-1_0114 or PAS_chr1-1_0117 or PAS_chr1-1_0299 or PAS_chr1-1_0428 or PAS_chr1-4_0233 or PAS_chr1-4_0519 or PAS_chr2-1_0011 or PAS_chr2-1_0807 or PAS_chr2-1_0057 or PAS_chr2-1_0813 or PAS_chr2-1_0710 or PAS_chr2-1_0756 or PAS_chr3_0342 or PAS_chr3_0731 or PAS_chr3_0881 or PAS_chr3_0918 or PAS_chr3_1006 or PAS_chr3_1091 or (PAS_chr4_0736 and PAS_chr4_0731 and PAS_chr4_0226 and PAS_chr4_0300 and PAS_chr4_0387) or (PAS_chr4_0419 and PAS_chr4_0732)

6. ATPase (NTP1er)
   ATP + H2O → ADP + Phosphate + H+  (endoplasmic Reticulum)
   Genes: PAS_chr2-1_0140 or PAS_chr3_0230 or PAS_chr3_0368 or PAS_FragD_0026

7. ATPase (NTP1g)
   ATP + H2O → ADP + Phosphate + H+  (Golgi Apparatus)
   Genes: PAS_chr1-4_0325 or PAS_chr4_0662

8. ATPase (NTP1m)
   H2O + ATP → H+ + Phosphate + ADP  (mitochondria)
   Genes: PAS_chr3_0365 or PAS_chr3_0402

9. Alternative oxidase (ALTOX), EC 1.10.3.11
   0.5 Oxygen + Ubiquinol-6 → H2O + Ubiquinone-6  (mitochondria)
   Genes: PAS_chr3_0408

10. NAD(P)H-flavin oxidoreductase (FLDO), EC 1.5.1.29
   H+ + NADPH + FMN → NADP + Reduced FMN  (cytosol)
   Genes: PAS_chr3_0377 or PAS_chr1-4_0139

11. ATP synthase, mitochondrial (ATPS3m), EC 3.6.3.14
   Phosphate [mitochondria] + ADP [mitochondria] + 4 H+ [mitochondrial intermembrane space] → H2O [mitochondria] + 3 H+ [mitochondria] + ATP [mitochondria]
   Genes: PAS_chr3_0576 and PAS_chr3_0460 and PAS_chr1-4_0465 and PAS_chr3_0819 and PAS_chr2-2_0165 and PAS_chr1-1_0315 and PAS_chr1-1_0191 and PAS_chr1-4_0445 and PAS_chr2-1_0751 and PAS_chr3_0059 and PAS_chr4_0892 and PAS_chr2-2_0119 and PAS_chr1-1_0484 and PAS_chr1-4_0445 and PAS_chr2-1_0612

12. ATP synthase, vacuole (ATPS3v), EC 3.6.3.14
   3 H+ [cytosol] + Phosphate [vacuole] + ADP [vacuole] → H2O [vacuole] + 2 H+ [vacuole] + ATP [vacuole]
   Genes: PAS_chr3_1093 and PAS_chr3_0704 and PAS_chr4_0990 and PAS_chr1-1_0195 and PAS_chr3_1236 and PAS_c131_0021 and PAS_chr2-1_0687 and PAS_chr3_1040 and PAS_chr2-2_0227 and PAS_chr4_0255 and PAS_chr1-1_0309 and PAS_chr4_0674 and PAS_chr2-1_0246 and PAS_chr1-3_0066

13. inorganic diphosphatase (PPA), EC 3.6.1.1
   H2O + Diphosphate → H+ + 2 Phosphate  (cytosol)
   Genes: PAS_chr1-3_0028 or PAS_chr1-3_0070 or PAS_chr2-1_0101

14. inorganic diphosphatase (PPAm), EC 3.6.1.1
   H2O + Diphosphate → H+ + 2 Phosphate  (mitochondria)
   Genes: PAS_chr1-3_0070

15. succinate dehydrogenase (SUCD1m), EC 1.3.99.1
   Succinate + FAD ⇌ Fumarate + FADH2  (mitochondria)
   Genes: PAS_chr3_0225

16. succinate dehydrogenase (ubiquinone-6), mitochondrial (SUCD3_u6m), EC 1.3.5.1
   Ubiquinone-6 + FADH2 → Ubiquinol-6 + FAD  (mitochondria)
   Genes: PAS_chr3_1111 and PAS_chr2-2_0283 and PAS_chr4_0733 and PAS_chr1-4_0487 and PAS_chr3_0424

17. NADPH dehydrogenase, cytosolic/mitochondrial (NADPH2_u6cm), EC 1.6.99.3
   H+ [cytosol] + NADPH [cytosol] + Ubiquinone-6 [mitochondria] → NADP [cytosol] + Ubiquinol-6 [mitochondria]
   Genes: PAS_chr1-4_0299

18. ubiquinol-6 cytochrome c reductase (CYOR_u6m), EC 1.10.2.2
   2 H+ [mitochondria] + 2 Ferricytochrome c [mitochondria] + Ubiquinol-6 [mitochondria] → 2 Ferrocytochrome C [mitochondria] + Ubiquinone-6 [mitochondria] + 4 H+ [mitochondrial intermembrane space]
   Genes: PAS_chr2-1_0850 and PAS_chr1-1_0322 and PAS_chr1-1_0322 and PAS_chr1-4_0313 and PAS_chr4_0018

19. Cytochrome c peroxidase, mitochondrial (CCP2m), EC 1.11.1.5
   2 H+ + H2O2 + 2 Ferrocytochrome C → 2 H2O + 2 Ferricytochrome c  (mitochondria)
   Genes: PAS_chr2-2_0127 or PAS_chr2-1_0115 or PAS_chr4_0018

20. cytochrome c oxidase, mitochondrial (CYOOm), EC 1.9.3.1
   8 H+ [mitochondria] + 4 Ferrocytochrome C [mitochondria] + Oxygen [mitochondria] → 2 H2O [mitochondria] + 4 Ferricytochrome c [mitochondria] + 4 H+ [mitochondrial intermembrane space]
   Genes: PAS_chr3_0824 and PAS_chr3_0615 and PAS_chr2-1_0363 and PAS_chr4_0422 and PAS_chr2-2_0266 and PAS_chr2-1_0115 and PAS_chr2-1_0226 and PAS_chr2-1_0344 and PAS_chr2-2_0092 and PAS_chr3_0428 and PAS_chr3_0745 and PAS_chr4_0449 and PAS_chr4_0744 and PAS_chr4_0018

Genes: PAS_chr2-1_0456, PAS_chr3_0808, PAS_chr4_0120, PAS_chr2-2_0366, PAS_chr2-2_0235, PAS_chr3_0585, PAS_chr3_0619, PAS_chr2-2_0462, PAS_chr2-1_0359, PAS_chr1-4_0575, PAS_chr1-4_0371, PAS_chr4_0535, PAS_chr4_0355, PAS_chr3_1188, PAS_chr4_0142, PAS_chr1-4_0039, PAS_chr1-3_0210, PAS_chr2-2_0169, PAS_chr2-2_0035, PAS_chr1-1_0172, PAS_chr4_0960, PAS_chr1-3_0117, PAS_chr1-1_0124, PAS_chr1-4_0274, PAS_chr4_0245, PAS_chr3_0104, PAS_chr3_0907, PAS_chr3_0911, PAS_chr4_0283, PAS_chr3_1199, PAS_chr2-1_0850, PAS_chr1-1_0322, PAS_chr1-4_0313, PAS_chr4_0018, PAS_chr3_0704, PAS_chr4_0990, PAS_chr1-1_0195, PAS_chr3_1236, PAS_chr2-1_0687, PAS_c131_0021, PAS_chr3_1040, PAS_chr1-3_0066, PAS_chr2-2_0227, PAS_chr4_0255, PAS_chr4_0674, PAS_chr1-1_0309, PAS_chr2-1_0246, PAS_chr1-4_0299, PAS_chr3_1119, PAS_chr3_0342, PAS_chr1-3_0195, PAS_chr1-1_0002, PAS_chr1-1_0054, PAS_chr1-1_0079, PAS_chr1-1_0114, PAS_chr1-1_0117, PAS_chr1-1_0299, PAS_chr1-1_0428, PAS_chr1-4_0233, PAS_chr1-4_0519, PAS_chr2-1_0011, PAS_chr2-1_0807, PAS_chr2-1_0057, PAS_chr2-1_0813, PAS_chr2-1_0710, PAS_chr2-1_0756, PAS_chr3_0731, PAS_chr3_0881, PAS_chr3_0918, PAS_chr3_1006, PAS_chr3_1091, PAS_chr4_0736, PAS_chr4_0731, PAS_chr4_0226, PAS_chr4_0300, PAS_chr4_0387, PAS_chr4_0419, PAS_chr4_0732, PAS_chr2-1_0140, PAS_chr3_0230, PAS_chr3_0368, PAS_FragD_0026, PAS_chr1-4_0325, PAS_chr4_0662, PAS_chr3_0365, PAS_chr3_0402, PAS_chr3_0408, PAS_chr3_0377, PAS_chr1-4_0139, PAS_chr3_0576, PAS_chr3_0460, PAS_chr1-4_0465, PAS_chr3_0819, PAS_chr2-2_0165, PAS_chr1-1_0315, PAS_chr1-1_0191, PAS_chr1-4_0445, PAS_chr2-1_0751, PAS_chr3_0059, PAS_chr4_0892, PAS_chr2-2_0119, PAS_chr1-1_0484, PAS_chr2-1_0612, PAS_chr3_1093, PAS_chr1-3_0028, PAS_chr1-3_0070, PAS_chr2-1_0101, PAS_chr3_0225, PAS_chr3_1111, PAS_chr2-2_0283, PAS_chr4_0733, PAS_chr1-4_0487, PAS_chr3_0424, PAS_chr2-2_0127, PAS_chr2-1_0115, PAS_chr3_0824, PAS_chr3_0615, PAS_chr2-1_0363, PAS_chr4_0422, PAS_chr2-2_0266, PAS_chr2-1_0226, PAS_chr2-1_0344, PAS_chr2-2_0092, PAS_chr3_0428, PAS_chr3_0745, PAS_chr4_0449, PAS_chr4_0744